gamma-glutamyl cycle in an organism or community that the file does not name
Subsystem of Generated from BioCyc Pathway/Genome Database (djinnome/ecol316435-wgscyc), a genome-scale metabolic model of an organism or community that the file does not name. It holds 3 reactions.
The model file names no subsystems; reactions are grouped by the subsystem or pathway that their identifiers have in BiGG, VMH, KEGG or MetaCyc, so a group may be only a fragment of its pathway.

- glutathione: C10H16N3O6S + a standard alpha amino acid: → cysteinylglycine: C5H10N2O3S + a 5-L-glutamyl-L-amino acid: in the CCO-CYTOSOL. RXN-6601, no gene assigned.
- cysteinylglycine: C5H10N2O3S + H2O: H2O → L-cysteine: C3H7NO2S + glycine: C2H5NO2 in the CCO-CYTOSOL. membrane alanyl aminopeptidase, no gene assigned.
- a 5-L-glutamyl-L-amino acid: → an L-2-amino-acid: + 5-oxoproline: C5H6NO3 in the CCO-CYTOSOL. (5-L-glutamyl)-L-amino-acid 5-glutamyltransferase (cyclizing), no gene assigned.